One subsystem of Path2Models BMID000000140305, a genome-scale metabolic model of Prochlorococcus marinus (strain MIT 9312): 18 reactions and 15 genes.
The model assigns no subsystems; reactions are grouped by the KEGG pathway of their KEGG reaction, so a group may be only a fragment of its pathway. Arrows are two-way because the pipeline did not curate directions.

1. D-fructose-1,6-bisphosphate D-glyceraldehyde-3-phosphate-lyase (glycerone-phosphate-forming), EC 4.1.2.13
   D-fructofuranose 1,6-bisphosphate(4-) <=> D-glyceraldehyde 3-phosphate + glycerone phosphate  (intracellular)
   Genes: PMT9312_0789
   KEGG R01068, R01070

2. D-glyceraldehyde-3-phosphate:NAD+ oxidoreductase (phosphorylating), EC 1.2.1.12, 1.2.1.13, 1.2.1.59
   H(+) + NADH(2-) + 3-phosphonato-D-glyceroyl phosphate(4-) <=> D-glyceraldehyde 3-phosphate + NAD(+) + phosphate  (intracellular)
   Genes: PMT9312_0725 or PMT9312_0023
   KEGG R01061

3. D-glyceraldehyde-3-phosphate aldose-ketose-isomerase, EC 5.3.1.1
   glycerone phosphate <=> D-glyceraldehyde 3-phosphate  (intracellular)
   Genes: PMT9312_0971
   KEGG R01015

4. D-glyceraldehyde-3-phosphate:NADP+ oxidoreductase (phosphorylating), EC 1.2.1.13, 1.2.1.59
   H(+) + 3-phosphonato-D-glyceroyl phosphate(4-) + NADPH <=> NADP(+) + D-glyceraldehyde 3-phosphate + phosphate  (intracellular)
   Genes: PMT9312_0023 or PMT9312_0725
   KEGG R01063

5. Sedoheptulose-7-phosphate:D-glyceraldehyde-3-phosphate glycolaldehyde transferase, EC 2.2.1.1
   sedoheptulose 7-phosphate(2-) + D-glyceraldehyde 3-phosphate <=> D-xylulose 5-phosphate(2-) + D-ribose 5-phosphate  (intracellular)
   Genes: PMT9312_1703
   KEGG R01641

6. D-ribose-5-phosphate aldose-ketose-isomerase, EC 5.3.1.20, 5.3.1.6
   D-ribulose 5-phosphate(2-) <=> D-ribose 5-phosphate  (intracellular)
   Genes: PMT9312_1582
   KEGG R01056

7. D-Ribulose-5-phosphate 3-epimerase, EC 5.1.3.1
   D-xylulose 5-phosphate(2-) <=> D-ribulose 5-phosphate(2-)  (intracellular)
   Genes: PMT9312_0774
   KEGG R01529

8. ATP:D-ribulose-5-phosphate 1-phosphotransferase, EC 2.7.1.19
   H(+) + D-ribulose 1,5-bisphosphate(4-) + ADP <=> D-ribulose 5-phosphate(2-) + ATP  (intracellular)
   Genes: PMT9312_0793
   KEGG R01523

9. D-Fructose 6-phosphate:D-glyceraldehyde-3-phosphate glycolaldehyde transferase, EC 2.2.1.1
   D-xylulose 5-phosphate(2-) + D-erythrose 4-phosphate(2-) <=> D-glyceraldehyde 3-phosphate + beta-D-fructofuranose 6-phosphate(2-)  (intracellular)
   Genes: PMT9312_1703
   KEGG R01067, R01830

10. D-Fructose-1,6-bisphosphate 1-phosphohydrolase, EC 3.1.3.11
   H2O + D-fructofuranose 1,6-bisphosphate(4-) <=> beta-D-fructofuranose 6-phosphate(2-) + phosphate  (intracellular)
   Genes: PMT9312_0775
   KEGG R00762, R04780

11. Sedoheptulose 1,7-bisphosphate D-glyceraldehyde-3-phosphate-lyase, EC 4.1.2.-, 4.1.2.13
   D-erythrose 4-phosphate(2-) + glycerone phosphate <=> sedoheptulose 1,7-bisphosphate(4-)  (intracellular)
   Genes: PMT9312_0789
   KEGG R01829

12. Sedoheptulose 1,7-bisphosphate 1-phosphohydrolase, EC 3.1.3.11, 3.1.3.37
   sedoheptulose 7-phosphate(2-) + phosphate <=> sedoheptulose 1,7-bisphosphate(4-) + H2O  (intracellular)
   Genes: PMT9312_0775
   KEGG R01845

13. ATP:3-phospho-D-glycerate 1-phosphotransferase, EC 2.7.2.3
   3-phosphonato-D-glyceroyl phosphate(4-) + ADP <=> 3-phospho-D-glycerate + ATP  (intracellular)
   Genes: PMT9312_0197
   KEGG R01512

14. 3-phospho-D-glycerate carboxy-lyase (dimerizing; D-ribulose-1,5-bisphosphate-forming), EC 4.1.1.39
   2 H(+) + 2 3-phospho-D-glycerate <=> D-ribulose 1,5-bisphosphate(4-) + CO(2) + H2O  (intracellular)
   Genes: PMT9312_0550 or PMT9312_0551
   KEGG R00024

15. phosphate:oxaloacetate carboxy-lyase (adding phosphate;phosphoenolpyruvate-forming), EC 4.1.1.31
   H(+) + oxaloacetate + phosphate <=> CO(2) + H2O + phosphoenolpyruvate  (intracellular)
   Genes: PMT9312_1667
   KEGG R00345

16. ATP:oxaloacetate carboxy-lyase (transphosphorylating;phosphoenolpyruvate-forming), EC 4.1.1.49
   CO(2) + ADP + phosphoenolpyruvate <=> ATP + oxaloacetate  (intracellular)
   Genes: PMT9312_1667
   KEGG R00341

17. L-Aspartate:2-oxoglutarate aminotransferase, EC 2.6.1.1
   oxaloacetate + L-glutamate <=> 2-oxoglutarate + L-aspartate(1-)  (intracellular)
   Genes: PMT9312_0674
   KEGG R00355

18. L-Alanine:2-oxoglutarate aminotransferase, EC 2.6.1.2
   pyruvate + L-glutamate <=> 2-oxoglutarate + L-alanine zwitterion  (intracellular)
   Genes: PMT9312_0881 or PMT9312_0674
   KEGG R00258

Genes: PMT9312_0789, PMT9312_0725, PMT9312_0023, PMT9312_0971, PMT9312_0775, PMT9312_0197, PMT9312_1703, PMT9312_1582, PMT9312_0774, PMT9312_0674, PMT9312_1667, PMT9312_0793, PMT9312_0550, PMT9312_0551, PMT9312_0881

Subsystem: Carbon fixation in photosynthetic organisms